A KEGG organism pathway
Organism: Bacteroides difficilis (Prokaryotes > Bacteria > Bacteroidota > Bacteroides)
Derived from the reference map by orthology, which does not show that the pathway is active here.
Only part of this genome's gene assignments is listed here.

Reaction sequence 1 (genes listed for only part of it):
Step 1: 5-Phospho-alpha-D-ribose 1-diphosphate <=> 1-(5-Phospho-D-ribosyl)-ATP. 1-(5-Phospho-D-ribosyl)-ATP + Diphosphate <=> ATP + 5-Phospho-alpha-D-ribose 1-diphosphate (R01071, EC 2.4.2.17). Catalysed by ATP phosphoribosyltransferase: hisG (ACNOGP_18045).
Step 2: 1-(5-Phospho-D-ribosyl)-ATP <=> Phosphoribosyl-AMP. 1-(5-Phospho-D-ribosyl)-ATP + H2O <=> Phosphoribosyl-AMP + Diphosphate (R04035, EC 3.6.1.31). Catalysed by phosphoribosyl-AMP cyclohydrolase / phosphoribosyl-ATP pyrophosphohydrolase: hisIE (ACNOGP_12340).
Step 3: Phosphoribosyl-AMP <=> 5-(5-Phospho-D-ribosylaminoformimino)-1-(5-phosphoribosyl)-imidazole-4-carboxamide. Phosphoribosyl-AMP + H2O <=> 5-(5-Phospho-D-ribosylaminoformimino)-1-(5-phosphoribosyl)-imidazole-4-carboxamide (R04037, EC 3.5.4.19). Catalysed by phosphoribosyl-AMP cyclohydrolase / phosphoribosyl-ATP pyrophosphohydrolase: hisIE.
Step 4: 5-(5-Phospho-D-ribosylaminoformimino)-1-(5-phosphoribosyl)-imidazole-4-carboxamide <=> N-(5'-Phospho-D-1'-ribulosylformimino)-5-amino-1-(5''-phospho-D-ribosyl)-4-imidazolecarboxamide. Reaction R04640.
Step 5: N-(5'-Phospho-D-1'-ribulosylformimino)-5-amino-1-(5''-phospho-D-ribosyl)-4-imidazolecarboxamide <=> D-erythro-1-(Imidazol-4-yl)glycerol 3-phosphate. N-(5'-Phospho-D-1'-ribulosylformimino)-5-amino-1-(5''-phospho-D-ribosyl)-4-imidazolecarboxamide + L-Glutamine <=> D-erythro-1-(Imidazol-4-yl)glycerol 3-phosphate + 1-(5'-Phosphoribosyl)-5-amino-4-imidazolecarboxamide + L-Glutamate (R04558, EC 4.3.2.10). Catalysed by imidazole glycerol-phosphate synthase subunit HisF: hisF (ACNOGP_12335); imidazole glycerol-phosphate synthase subunit HisH: hisH (ACNOGP_12325).
Step 6: D-erythro-1-(Imidazol-4-yl)glycerol 3-phosphate <=> 3-(Imidazol-4-yl)-2-oxopropyl phosphate. D-erythro-1-(Imidazol-4-yl)glycerol 3-phosphate <=> 3-(Imidazol-4-yl)-2-oxopropyl phosphate + H2O (R03457, EC 4.2.1.19). Catalysed by imidazoleglycerol-phosphate dehydratase / histidinol-phosphatase: hisB (ACNOGP_18030).
Step 7: 3-(Imidazol-4-yl)-2-oxopropyl phosphate <=> L-Histidinol phosphate. L-Histidinol phosphate + 2-Oxoglutarate <=> 3-(Imidazol-4-yl)-2-oxopropyl phosphate + L-Glutamate (R03243, EC 2.6.1.9). Catalysed by histidinol-phosphate aminotransferase: hisC (ACNOGP_18035).
Step 8: L-Histidinol phosphate <=> L-Histidinol. L-Histidinol phosphate + H2O <=> L-Histidinol + Orthophosphate (R03013, EC 3.1.3.15). Catalysed by imidazoleglycerol-phosphate dehydratase / histidinol-phosphatase: hisB.
Step 9: L-Histidinol <=> L-Histidinal. L-Histidinol + NAD+ <=> L-Histidinal + NADH + H+ (R03012, EC 1.1.1.23). Catalysed by histidinol dehydrogenase: hisD (ACNOGP_18040).
Step 10: L-Histidinal <=> L-Histidine. L-Histidinal + H2O + NAD+ <=> L-Histidine + NADH + H+ (R01163, EC 1.1.1.23). Catalysed by histidinol dehydrogenase: hisD.

Reaction sequence 2 (genes listed for only part of it):
Step 1: Pyruvate <=> (S)-2-Acetolactate. (S)-2-Acetolactate + CO2 <=> 2 Pyruvate (R00226, EC 2.2.1.6). Catalysed by acetolactate synthase I/III small subunit: ilvN (ACNOGP_21525).
Step 2: (S)-2-Acetolactate <=> 3-Hydroxy-3-methyl-2-oxobutanoic acid (R05071, EC 1.1.1.86). Catalysed by ketol-acid reductoisomerase: ilvC (ACNOGP_21515).
Step 3: 3-Hydroxy-3-methyl-2-oxobutanoic acid <=> (R)-2,3-Dihydroxy-3-methylbutanoate. (R)-2,3-Dihydroxy-3-methylbutanoate + NADP+ <=> 3-Hydroxy-3-methyl-2-oxobutanoic acid + NADPH + H+ (R04440, EC 1.1.1.86). Catalysed by ketol-acid reductoisomerase: ilvC.
* Alternative to steps 2-3: (S)-2-Acetolactate => (R)-2,3-Dihydroxy-3-methylbutanoate. (R)-2,3-Dihydroxy-3-methylbutanoate + NADP+ <=> (S)-2-Acetolactate + NADPH + H+ (R04439, EC 1.1.1.86). Catalysed by ketol-acid reductoisomerase: ilvC.
Step 4: (R)-2,3-Dihydroxy-3-methylbutanoate <=> 3-Methyl-2-oxobutanoic acid. (R)-2,3-Dihydroxy-3-methylbutanoate <=> 3-Methyl-2-oxobutanoic acid + H2O (R04441, EC 4.2.1.9). Catalysed by dihydroxy-acid dehydratase: ilvD (ACNOGP_21535).
Step 5: 3-Methyl-2-oxobutanoic acid <=> L-Valine. Reaction R01214.
Step 6: New starting compound: 2-Oxobutanoate <=> (S)-2-Aceto-2-hydroxybutanoate. Pyruvate + 2-Oxobutanoate <=> (S)-2-Aceto-2-hydroxybutanoate + CO2 (R08648, EC 2.2.1.6). Catalysed by acetolactate synthase I/III small subunit: ilvN.
Step 7: (S)-2-Aceto-2-hydroxybutanoate <=> (R)-3-Hydroxy-3-methyl-2-oxopentanoate (R05069, EC 1.1.1.86). Catalysed by ketol-acid reductoisomerase: ilvC.
Step 8: (R)-3-Hydroxy-3-methyl-2-oxopentanoate <=> (R)-2,3-Dihydroxy-3-methylpentanoate. (R)-2,3-Dihydroxy-3-methylpentanoate + NADP+ <=> (R)-3-Hydroxy-3-methyl-2-oxopentanoate + NADPH + H+ (R05068, EC 1.1.1.86). Catalysed by ketol-acid reductoisomerase: ilvC.
Step 9: (R)-2,3-Dihydroxy-3-methylpentanoate <=> (S)-3-Methyl-2-oxopentanoic acid. (R)-2,3-Dihydroxy-3-methylpentanoate <=> (S)-3-Methyl-2-oxopentanoic acid + H2O (R05070, EC 4.2.1.9). Catalysed by dihydroxy-acid dehydratase: ilvD.
Step 10: (S)-3-Methyl-2-oxopentanoic acid <=> L-Isoleucine. Reaction R02199.

Reaction sequence 3 (genes listed for only part of it):
Step 1: L-Aspartate <=> 4-Phospho-L-aspartate. ATP + L-Aspartate <=> ADP + 4-Phospho-L-aspartate (R00480, EC 2.7.2.4). Catalysed by aspartate kinase: ACNOGP_12350; bifunctional aspartokinase / homoserine dehydrogenase 1: thrA (ACNOGP_01100).
Step 2: 4-Phospho-L-aspartate <=> L-Aspartate 4-semialdehyde. Reaction R02291.
Step 3: L-Aspartate 4-semialdehyde <=> (2S,4S)-4-Hydroxy-2,3,4,5-tetrahydrodipicolinate. Reaction R10147.
Step 4: (2S,4S)-4-Hydroxy-2,3,4,5-tetrahydrodipicolinate <=> 2,3,4,5-Tetrahydrodipicolinate. 2,3,4,5-Tetrahydrodipicolinate + NAD+ + H2O <=> (2S,4S)-4-Hydroxy-2,3,4,5-tetrahydrodipicolinate + NADH + H+ (R04198, EC 1.17.1.8). Catalysed by 4-hydroxy-tetrahydrodipicolinate reductase: dapB (ACNOGP_03450). Alternatively: 2,3,4,5-Tetrahydrodipicolinate + NADP+ + H2O <=> (2S,4S)-4-Hydroxy-2,3,4,5-tetrahydrodipicolinate + NADPH + H+ (R04199, EC 1.17.1.8). Catalysed by 4-hydroxy-tetrahydrodipicolinate reductase: dapB.
Step 5: 2,3,4,5-Tetrahydrodipicolinate <=> LL-2,6-Diaminoheptanedioate. Reaction R07613.
Step 6: LL-2,6-Diaminoheptanedioate <=> meso-2,6-Diaminoheptanedioate (R02735, EC 5.1.1.7). Catalysed by diaminopimelate epimerase: dapF (ACNOGP_13080).
Step 7: meso-2,6-Diaminoheptanedioate <=> L-Lysine. Reaction R00451.

Reaction sequence 4 (genes listed for only part of it):
Step 1: 3-Methyl-2-oxobutanoic acid + Acetyl-CoA <=> alpha-Isopropylmalate. Reaction R01213.
Step 2: alpha-Isopropylmalate <=> (2R,3S)-3-Isopropylmalate. alpha-Isopropylmalate <=> 2-Isopropylmaleate + H2O (R03968, EC 4.2.1.33). Catalysed by 3-isopropylmalate/(R)-2-methylmalate dehydratase large subunit: leuC (ACNOGP_20655); 3-isopropylmalate/(R)-2-methylmalate dehydratase small subunit: leuD (ACNOGP_20650). Then: (2R,3S)-3-Isopropylmalate <=> 2-Isopropylmaleate + H2O (R04001, EC 4.2.1.33). Catalysed by 3-isopropylmalate/(R)-2-methylmalate dehydratase large subunit: leuC; 3-isopropylmalate/(R)-2-methylmalate dehydratase small subunit: leuD.
Step 3: (2R,3S)-3-Isopropylmalate => 4-Methyl-2-oxopentanoate. (2R,3S)-3-Isopropylmalate + NAD+ <=> (2S)-2-Isopropyl-3-oxosuccinate + NADH + H+ (R04426, EC 1.1.1.85). Catalysed by 3-isopropylmalate dehydrogenase: leuB (ACNOGP_20640). Then: 4-Methyl-2-oxopentanoate + CO2 <=> (2S)-2-Isopropyl-3-oxosuccinate (R01652). Non-enzymatic.

Reaction sequence 5 (genes listed for only part of it):
Step 1: D-Glucose 1-phosphate <=> dTDP-glucose. Reaction R02328.
Step 2: dTDP-glucose <=> dTDP-4-oxo-6-deoxy-D-glucose. dTDP-glucose <=> dTDP-4-oxo-6-deoxy-D-glucose + H2O (R06513, EC 4.2.1.46). Catalysed by dTDP-glucose 4,6-dehydratase: rfbB (ACNOGP_21220).
Step 3: dTDP-4-oxo-6-deoxy-D-glucose <=> dTDP-4-dehydro-beta-L-rhamnose. Reaction R06514.
Step 4: dTDP-4-dehydro-beta-L-rhamnose <=> dTDP-L-rhamnose. dTDP-L-rhamnose + NADP+ <=> dTDP-4-dehydro-beta-L-rhamnose + NADPH + H+ (R02777, EC 1.1.1.133). Catalysed by dTDP-4-dehydrorhamnose reductase: rfbD (ACNOGP_20175).

Reaction sequence 6 (genes listed for only part of it):
Step 1: L-Aspartate <=> 4-Phospho-L-aspartate. Reaction R00480 (ACNOGP_12350, thrA), as in step 1 of reaction sequence 3.
Step 2: 4-Phospho-L-aspartate <=> L-Aspartate 4-semialdehyde. Reaction R02291.
Step 3: L-Aspartate 4-semialdehyde <=> L-Homoserine. L-Homoserine + NAD+ <=> L-Aspartate 4-semialdehyde + NADH + H+ (R01773, EC 1.1.1.3). Catalysed by bifunctional aspartokinase / homoserine dehydrogenase 1: thrA. Alternatively: L-Homoserine + NADP+ <=> L-Aspartate 4-semialdehyde + NADPH + H+ (R01775, EC 1.1.1.3). Catalysed by bifunctional aspartokinase / homoserine dehydrogenase 1: thrA.
Step 4: L-Homoserine <=> O-Phospho-L-homoserine. Reaction R01771.
Step 5: O-Phospho-L-homoserine <=> L-Threonine. O-Phospho-L-homoserine + H2O <=> L-Threonine + Orthophosphate (R01466, EC 4.2.3.1). Catalysed by threonine synthase: thrC (ACNOGP_01090).

Reaction sequence 7 (genes listed for only part of it):
Step 1: L-Valine <=> 3-Methyl-2-oxobutanoic acid. Reaction R01214.
Step 2: 3-Methyl-2-oxobutanoic acid <=> 2-Dehydropantoate. 5,10-Methylenetetrahydrofolate + 3-Methyl-2-oxobutanoic acid + H2O <=> Tetrahydrofolate + 2-Dehydropantoate (R01226, EC 2.1.2.11). Catalysed by 3-methyl-2-oxobutanoate hydroxymethyltransferase: panB (ACNOGP_14035).
Step 3: 2-Dehydropantoate <=> (R)-Pantoate. Reaction R02472.
Step 4: New starting compound: L-Aspartate <=> beta-Alanine. L-Aspartate <=> beta-Alanine + CO2 (R00489, EC 4.1.1.11). Catalysed by aspartate 1-decarboxylase: panD (ACNOGP_09065).
Step 5: (R)-Pantoate + beta-Alanine <=> Pantothenate. ATP + (R)-Pantoate + beta-Alanine <=> AMP + Diphosphate + Pantothenate (R02473, EC 6.3.2.1). Catalysed by pantoate--beta-alanine ligase: panC (ACNOGP_09060).

Further reactions:
* Isochorismate <=> 2-Succinyl-5-enolpyruvyl-6-hydroxy-3-cyclohexene-1-carboxylate. Isochorismate + 2-Oxoglutarate <=> 2-Succinyl-5-enolpyruvyl-6-hydroxy-3-cyclohexene-1-carboxylate + CO2 (R08165, EC 2.2.1.9). Catalysed by 2-succinyl-5-enolpyruvyl-6-hydroxy-3-cyclohexene-1-carboxylate synthase: menD (ACNOGP_18815).
* 2-Succinylbenzoyl-CoA <=> 1,4-Dihydroxy-2-naphthoyl-CoA. 2-Succinylbenzoyl-CoA <=> 1,4-Dihydroxy-2-naphthoyl-CoA + H2O (R07263, EC 4.1.3.36). Catalysed by naphthoate synthase: menB (ACNOGP_18810).
* L-Glutamate <=> L-Glutamyl-tRNA(Glu). tRNA(Glu) + L-Glutamate + ATP <=> L-Glutamyl-tRNA(Glu) + Diphosphate + AMP (R05578, EC 6.1.1.17). Catalysed by glutamyl-tRNA synthetase: gltX (ACNOGP_02585).
* 2-Phosphoglycolate <=> Glycolate. 2-Phosphoglycolate + H2O <=> Glycolate + Orthophosphate (R01334, EC 3.1.3.18). Catalysed by phosphoglycolate phosphatase: ACNOGP_00845, ACNOGP_08710.
* Glycine <=> L-Serine. 5,10-Methylenetetrahydrofolate + Glycine + H2O <=> Tetrahydrofolate + L-Serine (R00945, EC 2.1.2.1). Catalysed by glycine hydroxymethyltransferase: glyA (ACNOGP_14170).
* Glycine <=> Ammonia. Glycine + Tetrahydrofolate + NAD+ <=> 5,10-Methylenetetrahydrofolate + Ammonia + CO2 + NADH + H+ (R01221, EC 1.4.1.27). Catalysed by dihydrolipoyl dehydrogenase: lpdA (ACNOGP_04080), lpdA (ACNOGP_18765); glycine cleavage system T protein (aminomethyltransferase): gcvT (ACNOGP_19805); glycine cleavage system H protein: gcvH (ACNOGP_06965).
* 2,5-Diamino-6-(5-phospho-D-ribosylamino)pyrimidin-4(3H)-one <=> 5-Amino-6-(5'-phosphoribosylamino)uracil. 2,5-Diamino-6-(5-phospho-D-ribosylamino)pyrimidin-4(3H)-one + H2O <=> 5-Amino-6-(5'-phosphoribosylamino)uracil + Ammonia (R03459, EC 3.5.4.26). Catalysed by diaminohydroxyphosphoribosylaminopyrimidine deaminase / 5-amino-6-(5-phosphoribosylamino)uracil reductase: ribD (ACNOGP_01745).
* 5-Amino-6-(5'-phosphoribosylamino)uracil <=> 5-Amino-6-(5'-phospho-D-ribitylamino)uracil. 5-Amino-6-(5'-phospho-D-ribitylamino)uracil + NADP+ <=> 5-Amino-6-(5'-phosphoribosylamino)uracil + NADPH + H+ (R03458, EC 1.1.1.193). Catalysed by diaminohydroxyphosphoribosylaminopyrimidine deaminase / 5-amino-6-(5-phosphoribosylamino)uracil reductase: ribD.
* 5-Amino-6-(5'-phospho-D-ribitylamino)uracil <=> 5-Amino-6-(1-D-ribitylamino)uracil. 5-Amino-6-(5'-phospho-D-ribitylamino)uracil + H2O <=> 5-Amino-6-(1-D-ribitylamino)uracil + Orthophosphate (R07280, EC 3.1.3.104). Catalysed by 5-amino-6-(5-phospho-D-ribitylamino)uracil phosphatase: ACNOGP_15815.
* 5-Amino-6-(1-D-ribitylamino)uracil + L-3,4-Dihydroxybutan-2-one 4-phosphate <=> 6,7-Dimethyl-8-(D-ribityl)lumazine. 5-Amino-6-(1-D-ribitylamino)uracil + L-3,4-Dihydroxybutan-2-one 4-phosphate <=> 6,7-Dimethyl-8-(D-ribityl)lumazine + 2 H2O + Orthophosphate (R04457, EC 2.5.1.78). Catalysed by 6,7-dimethyl-8-ribityllumazine synthase: ribH (ACNOGP_08910).
* D-Mannose 6-phosphate <=> D-Mannose 1-phosphate (R01818, EC 5.4.2.8). Catalysed by phosphomannomutase: glmM (ACNOGP_07990).
* 4-(Cytidine 5'-diphospho)-2-C-methyl-D-erythritol <=> 2-Phospho-4-(cytidine 5'-diphospho)-2-C-methyl-D-erythritol. 4-(Cytidine 5'-diphospho)-2-C-methyl-D-erythritol + ATP <=> 2-Phospho-4-(cytidine 5'-diphospho)-2-C-methyl-D-erythritol + ADP (R05634, EC 2.7.1.148). Catalysed by 4-diphosphocytidyl-2-C-methyl-D-erythritol kinase: ispE (ACNOGP_13595).
* Indoleglycerol phosphate <=> Indole. Indoleglycerol phosphate <=> Indole + D-Glyceraldehyde 3-phosphate (R02340, EC 4.2.1.20). Catalysed by tryptophan synthase alpha chain: trpA (ACNOGP_12970); tryptophan synthase beta chain: trpB (ACNOGP_13000).
* L-Methionine <=> S-Adenosyl-L-methionine. Orthophosphate + Diphosphate + S-Adenosyl-L-methionine <=> ATP + L-Methionine + H2O (R00177, EC 2.5.1.6). Catalysed by S-adenosylmethionine synthetase: metK (ACNOGP_03980).
* 2-Dehydro-3-deoxy-D-arabino-heptonate 7-phosphate <=> 3-Dehydroquinate. 2-Dehydro-3-deoxy-D-arabino-heptonate 7-phosphate <=> 3-Dehydroquinate + Orthophosphate (R03083, EC 4.2.3.4). Catalysed by 3-dehydroquinate synthase: aroB (ACNOGP_08015).
* 3-Dehydroquinate <=> 3-Dehydroshikimate. 3-Dehydroquinate <=> 3-Dehydroshikimate + H2O (R03084, EC 4.2.1.10). Catalysed by 3-dehydroquinate dehydratase II: aroQ (ACNOGP_05475).
* 5-O-(1-Carboxyvinyl)-3-phosphoshikimate <=> Chorismate. 5-O-(1-Carboxyvinyl)-3-phosphoshikimate <=> Chorismate + Orthophosphate (R01714, EC 4.2.3.5). Catalysed by chorismate synthase: aroC (ACNOGP_21565).
* L-Glutamine <=> Carbamoyl phosphate. 2 ATP + L-Glutamine + HCO3- + H2O <=> 2 ADP + Orthophosphate + L-Glutamate + Carbamoyl phosphate (R00575, EC 6.3.5.5). Catalysed by carbamoyl-phosphate synthase small subunit: carA (ACNOGP_13135).
* N-(L-Arginino)succinate <=> L-Arginine. N-(L-Arginino)succinate <=> Fumarate + L-Arginine (R01086, EC 4.3.2.1). Catalysed by argininosuccinate lyase: argH (ACNOGP_01720).
* Indoleglycerol phosphate <=> L-Tryptophan. L-Serine + Indoleglycerol phosphate <=> L-Tryptophan + D-Glyceraldehyde 3-phosphate + H2O (R02722, EC 4.2.1.20). Catalysed by tryptophan synthase alpha chain: trpA; tryptophan synthase beta chain: trpB.
* Chorismate <=> Prephenate (R01715, EC 5.4.99.5). Catalysed by chorismate mutase: ACNOGP_07740.
* Phenylpyruvate <=> L-Phenylalanine. L-Phenylalanine + 2-Oxoglutarate <=> Phenylpyruvate + L-Glutamate (R00694, EC 2.6.1.1, 2.6.1.9). Catalysed by aspartate aminotransferase: ACNOGP_11930; histidinol-phosphate aminotransferase: hisC.
* O-Acetyl-L-serine + Hydrogen sulfide <=> L-Cysteine. O-Acetyl-L-serine + Hydrogen sulfide <=> L-Cysteine + Acetate (R00897, EC 2.5.1.47). Catalysed by cysteine synthase: cysK (ACNOGP_04695), cysK (ACNOGP_20625).
* Acetyl-CoA <=> Malonyl-CoA. ATP + Acetyl-CoA + HCO3- <=> ADP + Orthophosphate + Malonyl-CoA (R00742, EC 6.4.1.2). Catalysed by acetyl-CoA carboxylase, biotin carboxylase subunit: accC (ACNOGP_20890).
* cis-beta-D-Glucosyl-2-hydroxycinnamate <=> cis-2-Hydroxycinnamate. cis-beta-D-Glucosyl-2-hydroxycinnamate + H2O <=> cis-2-Hydroxycinnamate + D-Glucose (R04998, EC 3.2.1.21). Catalysed by beta-glucosidase: ACNOGP_05535, ACNOGP_06185, ACNOGP_06370.
* Malonyl-CoA <=> Dodecanoyl-[acyl-carrier protein]. Malonyl-CoA + Acetyl-CoA <=> Dodecanoyl-[acyl-carrier protein] (R11671). Catalysed by 3-oxoacyl-[acyl-carrier protein] reductase: fabG (ACNOGP_01490).
* L-Aspartate <=> Oxaloacetate. L-Aspartate + 2-Oxoglutarate <=> Oxaloacetate + L-Glutamate (R00355, EC 2.6.1.1). Catalysed by aspartate aminotransferase: ACNOGP_11930.
* Oxaloacetate <=> Phosphoenolpyruvate. ATP + Oxaloacetate <=> ADP + Phosphoenolpyruvate + CO2 (R00341, EC 4.1.1.49). Catalysed by phosphoenolpyruvate carboxykinase (ATP): pckA (ACNOGP_06440).
* Pyruvate <=> Phosphoenolpyruvate. ATP + Pyruvate <=> ADP + Phosphoenolpyruvate (R00200, EC 2.7.1.40). Catalysed by pyruvate kinase: pyk (ACNOGP_05480).
* Pyruvate <=> Acetyl-CoA. Pyruvate + CoA + NAD+ <=> Acetyl-CoA + CO2 + NADH + H+ (R00209, EC 1.2.1.104). Catalysed by dihydrolipoyl dehydrogenase: lpdA.
* Pyruvate <=> Acetyl-CoA. 2 Reduced ferredoxin + Acetyl-CoA + CO2 + 2 H+ <=> 2 Oxidized ferredoxin + Pyruvate + CoA (R01196, EC 1.2.7.1). Catalysed by pyruvate-ferredoxin/flavodoxin oxidoreductase: nifJ (ACNOGP_20265).
* L-Tyrosine <=> 3-(4-Hydroxyphenyl)pyruvate. L-Tyrosine + 2-Oxoglutarate <=> 3-(4-Hydroxyphenyl)pyruvate + L-Glutamate (R00734, EC 2.6.1.1, 2.6.1.9). Catalysed by aspartate aminotransferase: ACNOGP_11930; histidinol-phosphate aminotransferase: hisC.
* Dimethylallyl diphosphate <=> tRNA containing 6-isopentenyladenosine. Dimethylallyl diphosphate + tRNA adenine <=> Diphosphate + tRNA containing 6-isopentenyladenosine (R01122, EC 2.5.1.75). Catalysed by tRNA dimethylallyltransferase: miaA (ACNOGP_08770), miaA (ACNOGP_09125).
* 2-Oxoglutarate <=> Succinyl-CoA. 2-Oxoglutarate + CoA + NAD+ <=> Succinyl-CoA + CO2 + NADH + H+ (R08549, EC 1.2.1.105). Catalysed by dihydrolipoyl dehydrogenase: lpdA.
* L-Glutamate <=> 2-Oxoglutarate. 2 L-Glutamate + NADP+ <=> L-Glutamine + 2-Oxoglutarate + NADPH + H+ (R00114, EC 1.4.1.13). Catalysed by glutamate synthase (NADPH) large chain: gltB (ACNOGP_13120).
* L-Glutamate <=> L-Glutamyl 5-phosphate. ATP + L-Glutamate <=> ADP + L-Glutamyl 5-phosphate (R00239, EC 2.7.2.11). Catalysed by glutamate 5-kinase: proB (ACNOGP_01790).
* N-Acetyl-L-glutamate <=> N-Acetyl-L-glutamate 5-phosphate. ATP + N-Acetyl-L-glutamate <=> ADP + N-Acetyl-L-glutamate 5-phosphate (R02649, EC 2.7.2.8). Catalysed by acetylglutamate kinase: argB (ACNOGP_02985).
* L-Serine <=> O-Phospho-L-serine. O-Phospho-L-serine + H2O <=> L-Serine + Orthophosphate (R00582, EC 3.1.3.3). Catalysed by phosphoserine phosphatase: serB (ACNOGP_15420).
* O-Phospho-L-serine <=> 3-Phosphonooxypyruvate. O-Phospho-L-serine + 2-Oxoglutarate <=> 3-Phosphonooxypyruvate + L-Glutamate (R04173, EC 2.6.1.52). Catalysed by phosphoserine aminotransferase: serC (ACNOGP_16560).
* L-Homocysteine <=> L-Methionine. 5-Methyltetrahydrofolate + L-Homocysteine <=> Tetrahydrofolate + L-Methionine (R00946, EC 2.1.1.13). Catalysed by 5-methyltetrahydrofolate--homocysteine methyltransferase: metH (ACNOGP_18100).
* 2-(2'-Methylthio)ethylmalic acid <=> 3-(2'-Methylthio)ethylmalic acid (R08620, EC 4.2.1.170). Catalysed by 3-isopropylmalate/(R)-2-methylmalate dehydratase large subunit: leuC.
* 2-Phospho-D-glycerate <=> Phosphoenolpyruvate. 2-Phospho-D-glycerate <=> Phosphoenolpyruvate + H2O (R00658, EC 4.2.1.11). Catalysed by enolase 1/2/3: eno (ACNOGP_19845).
* 2-Phospho-D-glycerate <=> 3-Phospho-D-glycerate (R01518, EC 5.4.2.11, 5.4.2.12). Catalysed by 2,3-bisphosphoglycerate-dependent phosphoglycerate mutase: gpmA (ACNOGP_19975); 2,3-bisphosphoglycerate-independent phosphoglycerate mutase: gpmI (ACNOGP_02895).
* Ammonia <=> L-Glutamine. L-Glutamine + H2O <=> L-Glutamate + Ammonia (R00256, EC 3.5.1.2, 6.3.5.5). Catalysed by glutaminase: glsA (ACNOGP_06785); carbamoyl-phosphate synthase small subunit: carA.
* L-Proline <=> (S)-1-Pyrroline-5-carboxylate. L-Proline + NAD+ <=> (S)-1-Pyrroline-5-carboxylate + NADH + H+ (R01248, EC 1.5.1.2). Catalysed by pyrroline-5-carboxylate reductase: proC (ACNOGP_01620).
* L-Proline <=> (S)-1-Pyrroline-5-carboxylate. L-Proline + NADP+ <=> (S)-1-Pyrroline-5-carboxylate + NADPH + H+ (R01251, EC 1.5.1.2). Catalysed by pyrroline-5-carboxylate reductase: proC.
* ADP <=> ATP. ATP + NDP <=> ADP + Nucleoside triphosphate (R00331, EC 2.7.4.6). Catalysed by nucleoside-diphosphate kinase: ndk (ACNOGP_07695).
* N-Acetyl-L-glutamate 5-semialdehyde <=> N-Acetyl-L-glutamate 5-phosphate. N-Acetyl-L-glutamate 5-semialdehyde + Orthophosphate + NADP+ <=> N-Acetyl-L-glutamate 5-phosphate + NADPH + H+ (R03443, EC 1.2.1.38). Catalysed by N-acetyl-gamma-glutamyl-phosphate reductase: argC (ACNOGP_01610).
* D-Fructose 6-phosphate <=> D-Fructose 1,6-bisphosphate. ATP + D-Fructose 6-phosphate <=> ADP + D-Fructose 1,6-bisphosphate (R00756, EC 2.7.1.11). Catalysed by 6-phosphofructokinase 1: pfkA (ACNOGP_21465); ATP-dependent phosphofructokinase / diphosphate-dependent phosphofructokinase: ACNOGP_03250.
* D-Glyceraldehyde 3-phosphate <=> Glycerone phosphate (R01015, EC 5.3.1.1). Catalysed by triosephosphate isomerase (TIM): tpiA (ACNOGP_07715).
* D-Glyceraldehyde 3-phosphate <=> 3-Phospho-D-glyceroyl phosphate. D-Glyceraldehyde 3-phosphate + Orthophosphate + NAD+ <=> 3-Phospho-D-glyceroyl phosphate + NADH + H+ (R01061, EC 1.2.1.12). Catalysed by glyceraldehyde 3-phosphate dehydrogenase (phosphorylating): gap (ACNOGP_08955).
* D-Ribose 5-phosphate <=> D-Ribulose 5-phosphate (R01056, EC 5.3.1.6). Catalysed by ribose 5-phosphate isomerase B: rpiB (ACNOGP_17680).
* D-Fructose 6-phosphate <=> D-Fructose 1,6-bisphosphate. Diphosphate + D-Fructose 6-phosphate <=> Orthophosphate + D-Fructose 1,6-bisphosphate (R00764, EC 2.7.1.90). Catalysed by ATP-dependent phosphofructokinase / diphosphate-dependent phosphofructokinase: ACNOGP_03250.
* 2-Oxoadipate <=> Glutaryl-CoA. 2-Oxoadipate + CoA + NAD+ <=> Glutaryl-CoA + CO2 + NADH + H+ (R01933, EC 1.2.1.-). Catalysed by dihydrolipoyl dehydrogenase: lpdA.
* Indole <=> L-Tryptophan. L-Serine + Indole <=> L-Tryptophan + H2O (R00674, EC 4.2.1.20). Catalysed by tryptophan synthase alpha chain: trpA; tryptophan synthase beta chain: trpB.
* L-Arginine <=> Agmatine. L-Arginine <=> Agmatine + CO2 (R00566, EC 4.1.1.19). Catalysed by arginine decarboxylase: speA (ACNOGP_02990).
* Isocitrate <=> Oxalosuccinate. Isocitrate + NADP+ <=> Oxalosuccinate + NADPH + H+ (R01899, EC 1.1.1.42). Catalysed by isocitrate dehydrogenase: icd (ACNOGP_21495).
* Oxalosuccinate <=> 2-Oxoglutarate. Oxalosuccinate <=> 2-Oxoglutarate + CO2 (R00268, EC 1.1.1.42). Catalysed by isocitrate dehydrogenase: icd.
* alpha-D-Glucose 6-phosphate <=> beta-D-Glucose 6-phosphate (R02739, EC 5.3.1.9). Catalysed by glucose-6-phosphate isomerase: ACNOGP_21875.
* beta-D-Glucose 6-phosphate <=> D-Glucono-1,5-lactone 6-phosphate. beta-D-Glucose 6-phosphate + NADP+ <=> D-Glucono-1,5-lactone 6-phosphate + NADPH + H+ (R02736, EC 1.1.1.363, 1.1.1.49). Catalysed by glucose-6-phosphate 1-dehydrogenase: zwf (ACNOGP_16875).
* D-Glucono-1,5-lactone 6-phosphate <=> 6-Phospho-D-gluconate. D-Glucono-1,5-lactone 6-phosphate + H2O <=> 6-Phospho-D-gluconate (R02035, EC 3.1.1.31). Catalysed by 6-phosphogluconolactonase: pgl (ACNOGP_16870).
* 6-Phospho-D-gluconate <=> D-Ribulose 5-phosphate. 6-Phospho-D-gluconate + NADP+ <=> D-Ribulose 5-phosphate + CO2 + NADPH + H+ (R01528, EC 1.1.1.44). Catalysed by 6-phosphogluconate dehydrogenase: gnd (ACNOGP_16880).
* 6-Phospho-D-gluconate <=> D-Ribulose 5-phosphate. 6-Phospho-D-gluconate + NAD+ <=> D-Ribulose 5-phosphate + CO2 + NADH + H+ (R10221, EC 1.1.1.343). Catalysed by 6-phosphogluconate dehydrogenase: gnd.
* beta-D-Glucose 6-phosphate <=> D-Glucono-1,5-lactone 6-phosphate. beta-D-Glucose 6-phosphate + NAD+ <=> D-Glucono-1,5-lactone 6-phosphate + NADH + H+ (R10907, EC 1.1.1.363). Catalysed by glucose-6-phosphate 1-dehydrogenase: zwf.
* alpha-D-Glucose 6-phosphate <=> beta-D-Fructose 6-phosphate (R02740, EC 5.3.1.9). Catalysed by glucose-6-phosphate isomerase: ACNOGP_21875.
* alpha-D-Glucose 6-phosphate <=> D-Fructose 6-phosphate (R13199, EC 5.3.1.9). Catalysed by glucose-6-phosphate isomerase: ACNOGP_21875.
* D-Glucose 6-phosphate <=> D-Fructose 6-phosphate (R00771, EC 5.3.1.9). Catalysed by glucose-6-phosphate isomerase: ACNOGP_21875.
* Starch <=> Maltose + Dextrin. Starch <=> Dextrin + Maltose (R02112, EC 3.2.1.1). Catalysed by alpha-amylase: ACNOGP_09045.
* Maltodextrin <=> Maltose. Maltodextrin + H2O <=> Maltose (R11262, EC 3.2.1.1). Catalysed by alpha-amylase: ACNOGP_09045.
* L-Homoserine <=> O-Succinyl-L-homoserine. Succinyl-CoA + L-Homoserine <=> CoA + O-Succinyl-L-homoserine (R01777, EC 2.3.1.46). Catalysed by homoserine O-succinyltransferase/O-acetyltransferase: metA (ACNOGP_01145).
* Penicillin <=> Penicilloic acid. Penicillin + H2O <=> Penicilloic acid (R06363, EC 3.5.2.6). Catalysed by beta-lactamase class A: bla (ACNOGP_09975).
* IMP <=> 1-(5'-Phosphoribosyl)-5-formamido-4-imidazolecarboxamide. IMP + H2O <=> 1-(5'-Phosphoribosyl)-5-formamido-4-imidazolecarboxamide (R01127, EC 3.5.4.10). Catalysed by phosphoribosylaminoimidazolecarboxamide formyltransferase / IMP cyclohydrolase: ACNOGP_12930.
* Xanthosine 5'-phosphate <=> Xanthine. Xanthosine 5'-phosphate + Diphosphate <=> Xanthine + 5-Phospho-alpha-D-ribose 1-diphosphate (R02142, EC 2.4.2.22, 2.4.2.8). Catalysed by hypoxanthine phosphoribosyltransferase: hpt (ACNOGP_09580); xanthine phosphoribosyltransferase: xpt (ACNOGP_17245).
* Xanthosine 5'-phosphate <=> Xanthosine. Xanthosine 5'-phosphate + H2O <=> Xanthosine + Orthophosphate (R02719, EC 3.1.3.5). Catalysed by 5'/3'-nucleotidase: surE (ACNOGP_08235).
* L-Asparagine <=> L-Aspartate. ATP + L-Aspartate + Ammonia <=> AMP + Diphosphate + L-Asparagine (R00483, EC 6.3.1.1). Catalysed by aspartate--ammonia ligase: asnA (ACNOGP_21900).
* L-Asparagine <=> L-Aspartate. L-Asparagine + H2O <=> L-Aspartate + Ammonia (R00485, EC 3.5.1.1). Catalysed by L-asparaginase: ACNOGP_01105.
* Sulfate <=> Adenylyl sulfate. ATP + Sulfate <=> Diphosphate + Adenylyl sulfate (R00529, EC 2.7.7.4). Catalysed by sulfate adenylyltransferase subunit 1: cysN (ACNOGP_17305); sulfate adenylyltransferase subunit 2: cysD (ACNOGP_17310).
* L-Asparagine <=> L-Aspartate. ATP + L-Aspartate + L-Glutamine + H2O <=> AMP + Diphosphate + L-Asparagine + L-Glutamate (R00578, EC 6.3.5.4). Catalysed by asparagine synthase (glutamine-hydrolysing): asnB (ACNOGP_13105).
* Prunasin <=> Mandelonitrile. Prunasin + H2O <=> Mandelonitrile + D-Glucose (R02558, EC 3.2.1.21). Catalysed by beta-glucosidase: ACNOGP_05535, ACNOGP_06185, ACNOGP_06370.
* Prunasin <=> Amygdalin. Prunasin + D-Glucose <=> Amygdalin + H2O (R02985, EC 3.2.1.21). Catalysed by beta-glucosidase: ACNOGP_05535, ACNOGP_06185, ACNOGP_06370.
* 5'-Phosphoribosylglycinamide <=> 5'-Phosphoribosyl-N-formylglycinamide. 10-Formyltetrahydrofolate + 5'-Phosphoribosylglycinamide <=> Tetrahydrofolate + 5'-Phosphoribosyl-N-formylglycinamide (R04325, EC 2.1.2.2). Catalysed by phosphoribosylglycinamide formyltransferase 1: purN (ACNOGP_03230).
* 5'-Phosphoribosyl-N-formylglycinamide <=> 2-(Formamido)-N1-(5'-phosphoribosyl)acetamidine. ATP + 5'-Phosphoribosyl-N-formylglycinamide + L-Glutamine + H2O <=> ADP + Orthophosphate + 2-(Formamido)-N1-(5'-phosphoribosyl)acetamidine + L-Glutamate (R04463, EC 6.3.5.3). Catalysed by phosphoribosylformylglycinamidine synthase: purL (ACNOGP_20195).
* 1-(5'-Phosphoribosyl)-5-amino-4-(N-succinocarboxamide)-imidazole <=> 1-(5'-Phosphoribosyl)-5-amino-4-imidazolecarboxamide. 1-(5'-Phosphoribosyl)-5-amino-4-(N-succinocarboxamide)-imidazole <=> Fumarate + 1-(5'-Phosphoribosyl)-5-amino-4-imidazolecarboxamide (R04559, EC 4.3.2.2). Catalysed by adenylosuccinate lyase: purB (ACNOGP_07350).
* 1-(5'-Phosphoribosyl)-5-amino-4-imidazolecarboxamide <=> 1-(5'-Phosphoribosyl)-5-formamido-4-imidazolecarboxamide. 10-Formyltetrahydrofolate + 1-(5'-Phosphoribosyl)-5-amino-4-imidazolecarboxamide <=> Tetrahydrofolate + 1-(5'-Phosphoribosyl)-5-formamido-4-imidazolecarboxamide (R04560, EC 2.1.2.3). Catalysed by phosphoribosylaminoimidazolecarboxamide formyltransferase / IMP cyclohydrolase: ACNOGP_12930.
* Sucrose <=> D-Fructose. Sucrose + H2O <=> D-Fructose + D-Glucose (R00801, EC 3.2.1.20). Catalysed by alpha-glucosidase: ACNOGP_04485.
* Enzyme N6-(dihydrolipoyl)lysine + NAD+ <=> Enzyme N6-(lipoyl)lysine + NADH + H+ (R07618, EC 1.8.1.4). Catalysed by dihydrolipoyl dehydrogenase: lpdA.

Other genes on the map:
* ppdK (ACNOGP_13740): pyruvate, orthophosphate dikinase [K01006; EC 2.7.9.1]
* ACNOGP_15485: carbon-nitrogen hydrolase [K12251; EC 3.5.1.53]

Name of this pathway: Biosynthesis of secondary metabolites - Bacteroides difficilis
KEGG pathway bds01110
Class: Pathway map

Modules complete in this genome:
* Lysine biosynthesis, DAP aminotransferase pathway, aspartate => lysine (M00527)
* Valine/isoleucine biosynthesis, pyruvate => valine / 2-oxobutanoate => isoleucine (M00019)
* Cysteine biosynthesis, serine => cysteine (M00021)
* Tryptophan biosynthesis, chorismate => tryptophan (M00023)
* Histidine biosynthesis, PRPP => histidine (M00026)
* Leucine biosynthesis, 2-oxoisovalerate => 2-oxoisocaproate (M00432)
* dTDP-L-Rha biosynthesis, Glc-1P => dTDP-L-Rha (M00793)
